AGORA2 Staphylococcus aureus subsp aureus 091751: ROS detoxification
Organism: Staphylococcus aureus subsp aureus 091751
3 reactions and 8 genes.

1. Superoxide Dismutase (SPODM), EC 1.15.1.1
   2 proton + 2 superoxide -> Hydrogen peroxide + O2  (cytosol)
   Genes: (S091751_RS08015 or S091751_RS06925) or (S091751_RS08015 or S091751_RS06925)

2. hydrogen peroxide reductase (thioredoxin) (THIORDXi), EC 1.11.1.7
   Hydrogen peroxide + Reduced thioredoxin -> 2 Water + Oxidized thioredoxin  (cytosol)
   Genes: S091751_RS14485 or S091751_RS11690 or S091751_RS12855 or S091751_RS04900 or S091751_RS13450

3. Hydrogen-Peroxide:Hydrogen-Peroxide Oxidoreductase Ec:1.11.1.6 (r0010)
   2 Hydrogen peroxide -> 2 Water + O2  (cytosol)
   Genes: S091751_RS12405